One subsystem of phaeogem Ectocarpus sp3 FEMALE, a genome-scale metabolic model of Ectocarpus: 3 reactions and 4 genes.

1. Xylitol:NADP+ 4-oxidoreductase (L-xylulose-forming)
   xylitol + NADP+ <-> L-xylulose + NADPH + H+  (cytosol)
   Genes: (Ecto_sp3_F_contig10490_498_1 and Ecto_sp3_F_contig751_15655_1) or (Ecto_sp3_F_contig751_15655_1) or (Ecto_sp3_F_contig2689_8050_1) or (Ecto_sp3_F_contig10490_498_1) or (Ecto_sp3_F_contig10490_498_1 and Ecto_sp3_F_contig2689_8050_1 and Ecto_sp3_F_contig751_15655_1)

2. RXN-14693
   D-glucopyranuronate <-> aldehydo-D-glucuronate  (cytosol)

3. L-Gulonate:NADP+ 6-oxidoreductase
   aldehydo-D-glucuronate + NADPH + H+ -> L-gulonate + NADP+  (cytosol)
   Genes: Ecto_sp3_F_contig5097_12634_1

Genes: Ecto_sp3_F_contig5097_12634_1, Ecto_sp3_F_contig10490_498_1, Ecto_sp3_F_contig751_15655_1, Ecto_sp3_F_contig2689_8050_1

Subsystem: D-glucuronate degradation I